AGORA2 Pseudomonas aeruginosa PAK: Glycerophospholipid metabolism (part 1 of 2)
Organism: Pseudomonas aeruginosa PAK
194 reactions and 70 genes.
Reactions are grouped by the subsystem they have in other AGORA2 strains.

1. Acetyl-CoA:1-alkyl-sn-glycero-3-phosphate 2-O-acetyltransferase (AGPAT)
   1-alkyl-sn-glycerol 3-phosphate(1-) + Acetyl-CoA + H+ <=> 2-Acetyl-1-alkyl-sn-glycero-3-phosphate + CoA  (cytoplasm)
   Genes: Y880_RS01255

2. 14-methyl-hexa-decanoyl-ACP[acyl-carrier-protein] transferase (AIHPDCOATA), EC 2.3.1.180
   14-methyl-hexa-decanoyl-ACP + CoA <=> acyl carrier protein + fa12coa,Anteiso-C17:0 CoA Anteisoheptadecanoyl-CoA  (cytoplasm)
   Genes: Y880_RS12830

3. 2-methylbutanoyl-CoA[acyl-carrier-protein] transferase (2MBCOATA), EC 2.3.1.180
   2-methylbutanoyl-CoA(4-) + acyl carrier protein <=> 2-methylbutanoyl-ACP,2-methylbutyryl-ACP + CoA  (cytoplasm)
   Genes: Y880_RS12830

4. 12-methyl-tetra-decanoyl-ACP[acyl-carrier-protein] transferase (AIPDCOATA), EC 2.3.1.180
   12-methyl-tetra-decanoyl-ACP + CoA <=> acyl carrier protein + fa4coa,Anteiso-C15:0 CoA Anteisopentadecanoyl-CoA  (cytoplasm)
   Genes: Y880_RS12830

5. 2-methylpropionyl-CoA[acyl-carrier-protein] transferase (IBCOATA), EC 2.3.1.180
   acyl carrier protein + isobutyryl-CoA(4-) <=> 2-methylpropionyl-ACP,isobutyryl-ACP + CoA  (cytoplasm)
   Genes: Y880_RS12830

6. 14-methyl-pentadecanoyl-ACP[acyl-carrier-protein] transferase (IHDCOATA), EC 2.3.1.180
   14-methyl-pentadecanoyl-ACP + CoA <=> acyl carrier protein + fa6coa,Iso-C16:0 CoA Isohexadecanoyl-CoA  (cytoplasm)
   Genes: Y880_RS12830

7. 15-methyl-hexa-decanoyl-ACP[acyl-carrier-protein] transferase (IHPDCOATA), EC 2.3.1.180
   15-methyl-hexa-decanoyl-ACP + CoA <=> acyl carrier protein + fa11coa, Iso-C17:0 CoA Isoheptadecanoyl-CoA  (cytoplasm)
   Genes: Y880_RS12830

8. 13-methyl-tetra-decanoyl-ACP[acyl-carrier-protein] transferase (IPDCOATA), EC 2.3.1.180
   13-methyl-tetra-decanoyl-ACP + CoA <=> acyl carrier protein + fa3coa,Iso-C15:0 CoA Isopentadecanoyl-CoA  (cytoplasm)
   Genes: Y880_RS12830

9. 12-methyl-tridecanoyl-ACP[acyl-carrier-protein] transferase (ITDCOATA), EC 2.3.1.180
   12-methyl-tridecanoyl-ACP + CoA <=> acyl carrier protein + fa1coa,Iso-C14:0 CoA Isotetradecanoyl-CoA  (cytoplasm)
   Genes: Y880_RS12830

10. 3-methylbutanoyl-CoA[acyl-carrier-protein] transferase (IVCOATA), EC 2.3.1.180
   acyl carrier protein + Isovaleryl-CoA <=> 3-methylbutanoyl-ACP,isovaleryl-ACP + CoA  (cytoplasm)
   Genes: Y880_RS12830

11. hexadecanoyl-ACP[acyl-carrier-protein] transferase (PMTCOATA), EC 2.3.1.180
   CoA + Palmitoyl-ACP (n-C16:0ACP) <=> acyl carrier protein + Palmitoyl-CoA (n-C16:0CoA)  (cytoplasm)
   Genes: Y880_RS12830

12. stearyl-ACP[acyl-carrier-protein] transferase (STCOATA), EC 2.3.1.180
   CoA + Octadecanoyl-ACP (n-C18:0ACP) <=> acyl carrier protein + Stearoyl-CoA (n-C18:0CoA)  (cytoplasm)
   Genes: Y880_RS12830

13. tetradecanoyl-ACP[acyl-carrier-protein] transferase (TDCOATA), EC 2.3.1.180
   CoA + Myristoyl-ACP (n-C14:0ACP) <=> acyl carrier protein + Tetradecanoyl-CoA (n-C14:0CoA)  (cytoplasm)
   Genes: Y880_RS12830

14. myristoyl-1-acylglycerol-3-phosphate O-acyltransferase (ACOAAGPAT140), EC 2.3.1.51
   1-tetradecanoyl-sn-glycerol 3-phosphate + Tetradecanoyl-CoA (n-C14:0CoA) => CoA + 1,2-ditetradecanoyl-sn-glycerol 3-phosphate  (cytoplasm)
   Genes: Y880_RS10050 or Y880_RS26610 or Y880_RS28440 or WP_003113327.1

15. CDP-diacylglycerol synthetase (n-C14:0) (DASYN140), EC 2.7.7.41
   CTP + H+ + 1,2-ditetradecanoyl-sn-glycerol 3-phosphate => CDP-1,2-ditetradecanoylglycerol + Diphosphate  (cytoplasm)
   Genes: Y880_RS16410 or WP_003089962.1 or Y880_RS10045 or WP_016253076.1

16. Phosphatidylglycerol synthase (n-C14:0) (PGSA140), EC 2.7.8.5
   CDP-1,2-ditetradecanoylglycerol + Glycerol 3-phosphate => CMP + H+ + Phosphatidylglycerophosphate (ditetradecanoyl, n-C14:0)  (cytoplasm)
   Genes: Y880_RS10325 or WP_003090349.1 or Y880_RS10070

17. phosphatidylglycerol phosphate phosphatase (n-C14:0) (PGPP140), EC 3.1.3.27
   H2O + Phosphatidylglycerophosphate (ditetradecanoyl, n-C14:0) => Phosphatidylglycerol (ditetradecanoyl, n-C14:0) + phosphate  (cytoplasm)
   Genes: Y880_RS18490 or WP_003093304.1

18. myristoyl-cardiolipin synthase (CLPNS140), EC 2.7.8.-
   2 Phosphatidylglycerol (ditetradecanoyl, n-C14:0) <=> cardiolipin (tetratetradecanoyl, n-C14:0) + Glycerol  (cytoplasm)
   Genes: Y880_RS19980 or Y880_RS07995 or Y880_RS25620 or Y880_RS25165

19. palmitoyl-cardiolipin synthase (CLPNS160), EC 2.7.8.-
   2 Phosphatidylglycerol (dihexadecanoyl, n-C16:0) <=> cardiolipin (tetrahexadecanoyl, n-C16:0) + Glycerol  (cytoplasm)
   Genes: Y880_RS25620 or Y880_RS19980 or Y880_RS07995 or Y880_RS25165

20. stearoyl-cardiolipin synthase (CLPNS180), EC 2.7.8.-
   2 Phosphatidylglycerol (dioctadecanoyl, n-C18:0) <=> cardiolipin (tetraoctadecanoyl, n-C18:0) + Glycerol  (cytoplasm)
   Genes: Y880_RS25165 or Y880_RS07995 or Y880_RS19980 or Y880_RS25620

21. anteisopentadecanoyl-cardiolipin synthase (CLPNSAI15), EC 2.7.8.-
   2 Phosphatidylglycerol (12-methyl-tetradecanoyl, anteiso-C15) <=> cardiolipin (12-methyl-tetradecanoyl, anteiso-C15) + Glycerol  (cytoplasm)
   Genes: Y880_RS25620 or Y880_RS07995 or Y880_RS19980 or Y880_RS25165

22. anteisoheptadecanoyl-cardiolipin synthase (CLPNSAI17), EC 2.7.8.-
   2 Phosphatidylglycerol (14-methyl-hexadecanoyl, anteiso-C17) <=> cardiolipin (14-methyl-hexadecanoyl, anteiso-C17) + Glycerol  (cytoplasm)
   Genes: Y880_RS07995 or Y880_RS19980 or Y880_RS25620 or Y880_RS25165

23. isotetradecanoyl-cardiolipin synthase (CLPNSI14), EC 2.7.8.-
   2 Phosphatidylglycerol (12-methyltridecanoyl, iso-C14) <=> cardiolipin (12-methyl-tridecanoyl, iso-C14) + Glycerol  (cytoplasm)
   Genes: Y880_RS19980 or Y880_RS07995 or Y880_RS25620 or Y880_RS25165

24. isopentadecanoyl-cardiolipin synthase (CLPNSI15), EC 2.7.8.-
   2 Phosphatidylglycerol (13-methyltetradecanoyl, iso-C15) <=> cardiolipin (13-methyl-tetradecanoyl, iso-C15) + Glycerol  (cytoplasm)
   Genes: Y880_RS25165 or Y880_RS19980 or Y880_RS07995 or Y880_RS25620

25. isohexadecanoyl-cardiolipin synthase (CLPNSI16), EC 2.7.8.-
   2 Phosphatidylglycerol (14-methylpentadecanoyl, iso-C16) <=> cardiolipin (14-methyl-pentadecanoyl, iso-C16) + Glycerol  (cytoplasm)
   Genes: Y880_RS25620 or Y880_RS19980 or Y880_RS07995 or Y880_RS25165

26. isoheptadecanoyl-cardiolipin synthase (CLPNSI17), EC 2.7.8.-
   2 Phosphatidylglycerol (15-methyl-hexadecanoyl, iso-C17) <=> cardiolipin (15-methyl-hexadecanoyl, iso-C17) + Glycerol  (cytoplasm)
   Genes: Y880_RS25620 or Y880_RS19980 or Y880_RS07995 or Y880_RS25165

27. Glycerol Kinase (GLYK), EC 2.7.1.30
   ATP + Glycerol => ADP + Glycerol 3-phosphate + H+  (cytoplasm)
   Genes: WP_003092161.1 or WP_003092168.1 or Y880_RS16035 or Y880_RS16050

28. glycerol-3-phosphate acyltransferase (C12:0) (G3PAT120), EC 2.3.1.15
   Dodecanoyl-ACP (n-C12:0ACP) + Glycerol 3-phosphate => 1-acyl-sn-glycerol 3-phosphate(2-) + acyl carrier protein  (cytoplasm)
   Genes: Y880_RS16520 or WP_003085061.1 or (Y880_RS29615 and Y880_RS12835)

29. 1-tetradecanoyl-sn-glycerol 3-phosphate O-acyltransferase (n-C12:0) (AGPAT120), EC 2.3.1.51
   1-acyl-sn-glycerol 3-phosphate(2-) + Dodecanoyl-ACP (n-C12:0ACP) => acyl carrier protein + 1,2-didodecanoyl-sn-glycerol 3-phosphate  (cytoplasm)
   Genes: Y880_RS26610 or Y880_RS10050 or Y880_RS28440 or WP_003113327.1

30. CDP-diacylglycerol synthetase (n-C12:0) (DASYN120), EC 2.7.7.41
   CTP + H+ + 1,2-didodecanoyl-sn-glycerol 3-phosphate => CDP-1,2-didodecanoylglycerol + Diphosphate  (cytoplasm)
   Genes: WP_003089962.1 or Y880_RS16410 or WP_016253076.1 or Y880_RS10045

31. Phosphatidylglycerol synthase (n-C12:0) (PGSA120), EC 2.7.8.5
   CDP-1,2-didodecanoylglycerol + Glycerol 3-phosphate => CMP + H+ + Phosphatidylglycerophosphate (didodecanoyl, n-C12:0)  (cytoplasm)
   Genes: Y880_RS10325 or WP_003090349.1 or Y880_RS10070

32. phosphatidylglycerol phosphate phosphatase (n-C14:0) (PGPP120), EC 3.1.3.27
   H2O + Phosphatidylglycerophosphate (didodecanoyl, n-C12:0) => Phosphatidylglycerol (didodecanoyl, n-C12:0) + phosphate  (cytoplasm)
   Genes: WP_003093304.1 or Y880_RS18490

33. Phosphatidylserine syntase (n-C12:0) (PSSA120), EC 2.7.8.8
   CDP-1,2-didodecanoylglycerol + L-serine => CMP + H+ + phosphatidylserine (didodecanoyl, n-C12:0)  (cytoplasm)
   Genes: Y880_RS21940 or WP_003095061.1

34. Phosphatidylserine decarboxylase (n-C12:0) (PSD120), EC 4.1.1.65
   H+ + phosphatidylserine (didodecanoyl, n-C12:0) => CO2 + phosphatidylethanolamine (didodecanoyl, n-C12:0)  (cytoplasm)
   Genes: Y880_RS23310

35. Lysophospholipase L1 (2-acylglycerophosphotidate, n-C12:0) (LPLIPAL1A120), EC 3.1.1.5
   1-acyl-sn-glycerol 3-phosphate(2-) + H2O => laurate + Glycerol 3-phosphate + H+  (cytoplasm)
   Genes: Y880_RS28175 or Y880_RS14565 or WP_003122122.1

36. glycerol-3-phosphate acyltransferase (C14:0) (G3PAT140), EC 2.3.1.15
   Glycerol 3-phosphate + Myristoyl-ACP (n-C14:0ACP) => 1-tetradecanoyl-sn-glycerol 3-phosphate + acyl carrier protein  (cytoplasm)
   Genes: Y880_RS16520 or WP_003085061.1 or (Y880_RS12835 and Y880_RS29615)

37. 1-tetradecanoyl-sn-glycerol 3-phosphate O-acyltransferase (n-C14:0) (AGPAT140), EC 2.3.1.51
   1-tetradecanoyl-sn-glycerol 3-phosphate + Myristoyl-ACP (n-C14:0ACP) => acyl carrier protein + 1,2-ditetradecanoyl-sn-glycerol 3-phosphate  (cytoplasm)
   Genes: Y880_RS26610 or Y880_RS10050 or Y880_RS28440 or WP_003113327.1

38. Lysophospholipase L1 (2-acylglycerophosphotidate, n-C14:0) (LPLIPAL1A140), EC 3.1.1.5
   1-tetradecanoyl-sn-glycerol 3-phosphate + H2O => Glycerol 3-phosphate + H+ + tetradecanoate (n-C14:0)  (cytoplasm)
   Genes: Y880_RS28175 or Y880_RS14565 or WP_003122122.1

39. glycerol-3-phosphate acyltransferase (C14:1) (G3PAT141), EC 2.3.1.15
   Glycerol 3-phosphate + cis-tetradec-7-enoyl-[acyl-carrier protein] (n-C14:1) => 1-tetradec-7-enoyl-sn-glycerol 3-phosphate + acyl carrier protein  (cytoplasm)
   Genes: WP_003085061.1 or Y880_RS16520 or (Y880_RS29615 and Y880_RS12835)

40. 1-tetradec-7-enoyl-sn-glycerol 3-phosphate O-acyltransferase (n-C14:1) (AGPAT141), EC 2.3.1.51
   1-tetradec-7-enoyl-sn-glycerol 3-phosphate + cis-tetradec-7-enoyl-[acyl-carrier protein] (n-C14:1) => acyl carrier protein + 1,2-ditetradec-7-enoyl-sn-glycerol 3-phosphate  (cytoplasm)
   Genes: Y880_RS28440 or WP_003113327.1 or Y880_RS10050 or Y880_RS26610

41. CDP-diacylglycerol synthetase (n-C14:1) (DASYN141), EC 2.7.7.41
   CTP + H+ + 1,2-ditetradec-7-enoyl-sn-glycerol 3-phosphate => CDP-1,2-ditetradec-7-enoylglycerol + Diphosphate  (cytoplasm)
   Genes: WP_003089962.1 or Y880_RS16410 or WP_016253076.1 or Y880_RS10045

42. Phosphatidylglycerol synthase (n-C14:1) (PGSA141), EC 2.7.8.5
   CDP-1,2-ditetradec-7-enoylglycerol + Glycerol 3-phosphate => CMP + H+ + Phosphatidylglycerophosphate (ditetradec-7-enoyl, n-C14:1)  (cytoplasm)
   Genes: Y880_RS10325 or WP_003090349.1 or Y880_RS10070

43. phosphatidylglycerol phosphate phosphatase (n-C14:1) (PGPP141), EC 3.1.3.27
   H2O + Phosphatidylglycerophosphate (ditetradec-7-enoyl, n-C14:1) => Phosphatidylglycerol (ditetradec-7-enoyl, n-C14:1) + phosphate  (cytoplasm)
   Genes: Y880_RS18490 or WP_003093304.1

44. Phosphatidylserine syntase (n-C14:1) (PSSA141), EC 2.7.8.8
   CDP-1,2-ditetradec-7-enoylglycerol + L-serine => CMP + H+ + phosphatidylserine (ditetradec-7-enoyl, n-C14:1)  (cytoplasm)
   Genes: Y880_RS21940 or WP_003095061.1

45. Phosphatidylserine decarboxylase (n-C14:1) (PSD141), EC 4.1.1.65
   H+ + phosphatidylserine (ditetradec-7-enoyl, n-C14:1) => CO2 + phosphatidylethanolamine (ditetradec-7-enoyl, n-C14:1)  (cytoplasm)
   Genes: Y880_RS23310

46. Lysophospholipase L1 (2-acylglycerophosphotidate, n-C14:1) (LPLIPAL1A141), EC 3.1.1.5
   1-tetradec-7-enoyl-sn-glycerol 3-phosphate + H2O => Glycerol 3-phosphate + H+ + tetradecenoate (n-C14:1)  (cytoplasm)
   Genes: WP_003122122.1 or Y880_RS28175 or Y880_RS14565

47. glycerol-3-phosphate acyltransferase (C16:0) (G3PAT160), EC 2.3.1.15
   Glycerol 3-phosphate + Palmitoyl-ACP (n-C16:0ACP) => 1-hexadecanoyl-sn-glycerol 3-phosphate + acyl carrier protein  (cytoplasm)
   Genes: WP_003085061.1 or Y880_RS16520 or (Y880_RS12835 and Y880_RS29615)

48. palmitoyl-1-acylglycerol-3-phosphate O-acyltransferase (ACOAAGPAT160), EC 2.3.1.51
   1-hexadecanoyl-sn-glycerol 3-phosphate + Palmitoyl-CoA (n-C16:0CoA) => CoA + 1,2-dihexadecanoyl-sn-glycerol 3-phosphate  (cytoplasm)
   Genes: Y880_RS28440 or WP_003113327.1 or Y880_RS26610 or Y880_RS10050

49. CDP-diacylglycerol synthetase (n-C16:0) (DASYN160), EC 2.7.7.41
   CTP + H+ + 1,2-dihexadecanoyl-sn-glycerol 3-phosphate => CDP-1,2-dihexadecanoylglycerol + Diphosphate  (cytoplasm)
   Genes: WP_016253076.1 or Y880_RS10045 or WP_003089962.1 or Y880_RS16410

50. Phosphatidylglycerol synthase (n-C16:0) (PGSA160), EC 2.7.8.5
   CDP-1,2-dihexadecanoylglycerol + Glycerol 3-phosphate => CMP + H+ + Phosphatidylglycerophosphate (dihexadecanoyl, n-C16:0)  (cytoplasm)
   Genes: WP_003090349.1 or Y880_RS10070 or Y880_RS10325

51. phosphatidylglycerol phosphate phosphatase (n-C16:0) (PGPP160), EC 3.1.3.27
   H2O + Phosphatidylglycerophosphate (dihexadecanoyl, n-C16:0) => Phosphatidylglycerol (dihexadecanoyl, n-C16:0) + phosphate  (cytoplasm)
   Genes: WP_003093304.1 or Y880_RS18490

52. Phosphatidylserine syntase (n-C16:0) (PSSA160), EC 2.7.8.8
   CDP-1,2-dihexadecanoylglycerol + L-serine => CMP + H+ + phosphatidylserine (dihexadecanoyl, n-C16:0)  (cytoplasm)
   Genes: Y880_RS21940 or WP_003095061.1

53. Phosphatidylserine decarboxylase (n-C16:0) (PSD160), EC 4.1.1.65
   H+ + phosphatidylserine (dihexadecanoyl, n-C16:0) => CO2 + phosphatidylethanolamine (dihexadecanoyl, n-C16:0)  (cytoplasm)
   Genes: Y880_RS23310

54. 1-hexadecanoyl-sn-glycerol 3-phosphate O-acyltransferase (n-C16:0) (AGPAT160), EC 2.3.1.51
   1-hexadecanoyl-sn-glycerol 3-phosphate + Palmitoyl-ACP (n-C16:0ACP) => acyl carrier protein + 1,2-dihexadecanoyl-sn-glycerol 3-phosphate  (cytoplasm)
   Genes: Y880_RS26610 or Y880_RS10050 or WP_003113327.1 or Y880_RS28440

55. Lysophospholipase L1 (2-acylglycerophosphotidate, n-C16:0) (LPLIPAL1A160), EC 3.1.1.5
   1-hexadecanoyl-sn-glycerol 3-phosphate + H2O => Glycerol 3-phosphate + H+ + Hexadecanoate (n-C16:0)  (cytoplasm)
   Genes: Y880_RS28175 or Y880_RS14565 or WP_003122122.1

56. glycerol-3-phosphate acyltransferase (C16:1) (G3PAT161), EC 2.3.1.15
   Glycerol 3-phosphate + cis-hexadec-9-enoyl-[acyl-carrier protein] (n-C16:1) => 1-hexadec-9-enoyl-sn-glycerol 3-phosphate + acyl carrier protein  (cytoplasm)
   Genes: WP_003085061.1 or Y880_RS16520 or (Y880_RS29615 and Y880_RS12835)

57. 1-hexadec-7-enoyl-sn-glycerol 3-phosphate O-acyltransferase (n-C16:1) (AGPAT161), EC 2.3.1.51
   1-hexadec-9-enoyl-sn-glycerol 3-phosphate + cis-hexadec-9-enoyl-[acyl-carrier protein] (n-C16:1) => acyl carrier protein + 1,2-dihexadec-9-enoyl-sn-glycerol 3-phosphate  (cytoplasm)
   Genes: Y880_RS10050 or Y880_RS26610 or WP_003113327.1 or Y880_RS28440

58. CDP-diacylglycerol synthetase (n-C16:1) (DASYN161), EC 2.7.7.41
   CTP + H+ + 1,2-dihexadec-9-enoyl-sn-glycerol 3-phosphate => CDP-1,2-dihexadec-9-enoylglycerol + Diphosphate  (cytoplasm)
   Genes: Y880_RS10045 or WP_016253076.1 or Y880_RS16410 or WP_003089962.1

59. Phosphatidylglycerol synthase (n-C16:1) (PGSA161), EC 2.7.8.5
   CDP-1,2-dihexadec-9-enoylglycerol + Glycerol 3-phosphate => CMP + H+ + Phosphatidylglycerophosphate (dihexadec-9-enoyl, n-C16:1)  (cytoplasm)
   Genes: Y880_RS10070 or WP_003090349.1 or Y880_RS10325

60. phosphatidylglycerol phosphate phosphatase (n-C16:1) (PGPP161), EC 3.1.3.27
   H2O + Phosphatidylglycerophosphate (dihexadec-9-enoyl, n-C16:1) => Phosphatidylglycerol (dihexadec-9-enoyl, n-C16:1) + phosphate  (cytoplasm)
   Genes: Y880_RS18490 or WP_003093304.1

61. Phosphatidylserine syntase (n-C16:1) (PSSA161), EC 2.7.8.8
   CDP-1,2-dihexadec-9-enoylglycerol + L-serine => CMP + H+ + phosphatidylserine (dihexadec-9-enoyl, n-C16:1)  (cytoplasm)
   Genes: WP_003095061.1 or Y880_RS21940

62. Phosphatidylserine decarboxylase (n-C16:1) (PSD161), EC 4.1.1.65
   H+ + phosphatidylserine (dihexadec-9-enoyl, n-C16:1) => CO2 + phosphatidylethanolamine (dihexadec-9enoyl, n-C16:1)  (cytoplasm)
   Genes: Y880_RS23310

63. Lysophospholipase L1 (2-acylglycerophosphotidate, n-C16:1) (LPLIPAL1A161), EC 3.1.1.5
   1-hexadec-9-enoyl-sn-glycerol 3-phosphate + H2O => Glycerol 3-phosphate + H+ + Hexadecenoate (n-C16:1)  (cytoplasm)
   Genes: Y880_RS28175 or Y880_RS14565 or WP_003122122.1

64. glycerol-3-phosphate acyltransferase (C18:0) (G3PAT180), EC 2.3.1.15
   Glycerol 3-phosphate + Octadecanoyl-ACP (n-C18:0ACP) => 1-octadecanoyl-sn-glycerol 3-phosphate + acyl carrier protein  (cytoplasm)
   Genes: Y880_RS16520 or WP_003085061.1 or (Y880_RS29615 and Y880_RS12835)

65. stearoyl-1-acylglycerol-3-phosphate O-acyltransferase (ACOAAGPAT180), EC 2.3.1.51
   1-octadecanoyl-sn-glycerol 3-phosphate + Stearoyl-CoA (n-C18:0CoA) => CoA + 1,2-dioctadecanoyl-sn-glycerol 3-phosphate  (cytoplasm)
   Genes: Y880_RS28440 or WP_003113327.1 or Y880_RS10050 or Y880_RS26610

66. CDP-diacylglycerol synthetase (n-C18:0) (DASYN180), EC 2.7.7.41
   CTP + H+ + 1,2-dioctadecanoyl-sn-glycerol 3-phosphate => CDP-1,2-dioctadecanoylglycerol + Diphosphate  (cytoplasm)
   Genes: WP_016253076.1 or Y880_RS10045 or WP_003089962.1 or Y880_RS16410

67. Phosphatidylglycerol synthase (n-C18:0) (PGSA180), EC 2.7.8.5
   CDP-1,2-dioctadecanoylglycerol + Glycerol 3-phosphate => CMP + H+ + Phosphatidylglycerophosphate (dioctadecanoyl, n-C18:0)  (cytoplasm)
   Genes: Y880_RS10325 or Y880_RS10070 or WP_003090349.1

68. phosphatidylglycerol phosphate phosphatase (n-C18:0) (PGPP180), EC 3.1.3.27
   H2O + Phosphatidylglycerophosphate (dioctadecanoyl, n-C18:0) => Phosphatidylglycerol (dioctadecanoyl, n-C18:0) + phosphate  (cytoplasm)
   Genes: WP_003093304.1 or Y880_RS18490

69. Phosphatidylserine syntase (n-C18:0) (PSSA180), EC 2.7.8.8
   CDP-1,2-dioctadecanoylglycerol + L-serine => CMP + H+ + phosphatidylserine (dioctadecanoyl, n-C18:0)  (cytoplasm)
   Genes: WP_003095061.1 or Y880_RS21940

70. Phosphatidylserine decarboxylase (n-C18:0) (PSD180), EC 4.1.1.65
   H+ + phosphatidylserine (dioctadecanoyl, n-C18:0) => CO2 + phosphatidylethanolamine (dioctadecanoyl, n-C18:0)  (cytoplasm)
   Genes: Y880_RS23310

71. 1-octadecanoyl-sn-glycerol 3-phosphate O-acyltransferase (n-C18:0) (AGPAT180), EC 2.3.1.51
   1-octadecanoyl-sn-glycerol 3-phosphate + Octadecanoyl-ACP (n-C18:0ACP) => acyl carrier protein + 1,2-dioctadecanoyl-sn-glycerol 3-phosphate  (cytoplasm)
   Genes: Y880_RS10050 or Y880_RS26610 or WP_003113327.1 or Y880_RS28440

72. Lysophospholipase L1 (2-acylglycerophosphotidate, n-C18:0) (LPLIPAL1A180), EC 3.1.1.5
   1-octadecanoyl-sn-glycerol 3-phosphate + H2O => Glycerol 3-phosphate + H+ + octadecanoate (n-C18:0)  (cytoplasm)
   Genes: Y880_RS14565 or Y880_RS28175 or WP_003122122.1

73. glycerol-3-phosphate acyltransferase (C18:1) (G3PAT181), EC 2.3.1.15
   Glycerol 3-phosphate + cis-octadec-11-enoyl-[acyl-carrier protein] (n-C18:1) => 1-octadec-11-enoyl-sn-glycerol 3-phosphate + acyl carrier protein  (cytoplasm)
   Genes: Y880_RS16520 or WP_003085061.1 or (Y880_RS12835 and Y880_RS29615)

74. 1-octadec-7-enoyl-sn-glycerol 3-phosphate O-acyltransferase (n-C18:1) (AGPAT181), EC 2.3.1.51
   1-octadec-11-enoyl-sn-glycerol 3-phosphate + cis-octadec-11-enoyl-[acyl-carrier protein] (n-C18:1) => acyl carrier protein + 1,2-dioctadec-11-enoyl-sn-glycerol 3-phosphate  (cytoplasm)
   Genes: Y880_RS28440 or WP_003113327.1 or Y880_RS10050 or Y880_RS26610

75. CDP-diacylglycerol synthetase (n-C18:1) (DASYN181), EC 2.7.7.41
   CTP + H+ + 1,2-dioctadec-11-enoyl-sn-glycerol 3-phosphate => CDP-1,2-dioctadec-11-enoylglycerol + Diphosphate  (cytoplasm)
   Genes: WP_016253076.1 or Y880_RS10045 or WP_003089962.1 or Y880_RS16410

76. Phosphatidylglycerol synthase (n-C18:1) (PGSA181), EC 2.7.8.5
   CDP-1,2-dioctadec-11-enoylglycerol + Glycerol 3-phosphate => CMP + H+ + Phosphatidylglycerophosphate (dioctadec-11-enoyl, n-C18:1)  (cytoplasm)
   Genes: Y880_RS10325 or Y880_RS10070 or WP_003090349.1

77. phosphatidylglycerol phosphate phosphatase (n-C18:1) (PGPP181), EC 3.1.3.27
   H2O + Phosphatidylglycerophosphate (dioctadec-11-enoyl, n-C18:1) => Phosphatidylglycerol (dioctadec-11-enoyl, n-C18:1) + phosphate  (cytoplasm)
   Genes: Y880_RS18490 or WP_003093304.1

78. Phosphatidylserine syntase (n-C18:1) (PSSA181), EC 2.7.8.8
   CDP-1,2-dioctadec-11-enoylglycerol + L-serine => CMP + H+ + phosphatidylserine (dioctadec-11-enoyl, n-C18:1)  (cytoplasm)
   Genes: WP_003095061.1 or Y880_RS21940

79. Phosphatidylserine decarboxylase (n-C18:1) (PSD181), EC 4.1.1.65
   H+ + phosphatidylserine (dioctadec-11-enoyl, n-C18:1) => CO2 + phosphatidylethanolamine (dioctadec-11-enoyl, n-C18:1)  (cytoplasm)
   Genes: Y880_RS23310

80. Lysophospholipase L1 (2-acylglycerophosphotidate, n-C18:1) (LPLIPAL1A181), EC 3.1.1.5
   1-octadec-11-enoyl-sn-glycerol 3-phosphate + H2O => Glycerol 3-phosphate + H+ + octadecenoate (n-C18:1)  (cytoplasm)
   Genes: Y880_RS28175 or Y880_RS14565 or WP_003122122.1

81. anteisopentadecanoyl-glycerol-3-phosphate O-acyltransferase (G3PATAI15), EC 2.3.1.15
   fa4coa,Anteiso-C15:0 CoA Anteisopentadecanoyl-CoA + Glycerol 3-phosphate + H+ => 1-anteisopentadecanoyl-sn-glycerol 3-phosphate (12-methyl-tetradecanoyl, anteiso-C15) + CoA  (cytoplasm)
   Genes: WP_003085061.1 or Y880_RS16520 or (Y880_RS12835 and Y880_RS29615)

82. anteisopentadecanoyl-1-acylglycerol-3-phosphate O-acyltransferase (ACOAAGPATAI15), EC 2.3.1.51
   1-anteisopentadecanoyl-sn-glycerol 3-phosphate (12-methyl-tetradecanoyl, anteiso-C15) + fa4coa,Anteiso-C15:0 CoA Anteisopentadecanoyl-CoA => CoA + H+ + 1,2-dianteisopentadecanoyl-sn-glycerol 3-phosphate (12-methyl-tetradecanoyl, anteiso-C15)  (cytoplasm)
   Genes: Y880_RS10050 or Y880_RS26610 or Y880_RS28440 or WP_003113327.1

83. anteisopentadecanoyl-phosphatidate cytidylyltransferase (DASYNAI15), EC 2.7.7.41
   CTP + H+ + 1,2-dianteisopentadecanoyl-sn-glycerol 3-phosphate (12-methyl-tetradecanoyl, anteiso-C15) => CDP-1,2-dianteisopentadecanoylglycerol (12-methyl-tetradecanoyl, anteiso-C15) + Diphosphate  (cytoplasm)
   Genes: WP_003089962.1 or Y880_RS16410 or WP_016253076.1 or Y880_RS10045

84. anteisopentadecanoyl-CDPdiacylglycerolsn-glycerol-3-phosphate 3-phosphatidyltransferase (PGSAAI15), EC 2.7.8.5
   CDP-1,2-dianteisopentadecanoylglycerol (12-methyl-tetradecanoyl, anteiso-C15) + Glycerol 3-phosphate => CMP + H+ + Phosphatidylglycerophosphate (12-methyl-tetradecanoyl, anteiso-C15)  (cytoplasm)
   Genes: Y880_RS10325 or Y880_RS10070 or WP_003090349.1

85. anteisopentadecanoyl-Phosphatidylglycerophosphate phosphohydrolase (PGPPAI15), EC 3.1.3.27
   H2O + Phosphatidylglycerophosphate (12-methyl-tetradecanoyl, anteiso-C15) => Phosphatidylglycerol (12-methyl-tetradecanoyl, anteiso-C15) + phosphate  (cytoplasm)
   Genes: WP_003093304.1 or Y880_RS18490

86. anteisopentadecanoyl-CDPdiacylglycerol-serine O-phosphatidyltransferase (PSSAAI15), EC 2.7.8.8
   CDP-1,2-dianteisopentadecanoylglycerol (12-methyl-tetradecanoyl, anteiso-C15) + L-serine => CMP + H+ + Phosphatidylserine (12-methyl-tetradecanoyl, anteiso-C15)  (cytoplasm)
   Genes: Y880_RS21940 or WP_003095061.1

87. anteisopentadecanoyl-phosphatidylserine decarboxylase (PSDAI15), EC 4.1.1.65
   H+ + Phosphatidylserine (12-methyl-tetradecanoyl, anteiso-C15) => CO2 + Phosphatidylethanolamine (12-methyl-tetradecanoyl, anteiso-C15)  (cytoplasm)
   Genes: Y880_RS23310

88. anteisoheptadecanoyl-glycerol-3-phosphate O-acyltransferase (G3PATAI17), EC 2.3.1.15
   fa12coa,Anteiso-C17:0 CoA Anteisoheptadecanoyl-CoA + Glycerol 3-phosphate => 1-anteisoheptadecanoyl-sn-glycerol 3-phosphate (14-methyl-hexadecanoyl, anteiso-C17) + CoA  (cytoplasm)
   Genes: Y880_RS16520 or WP_003085061.1 or (Y880_RS12835 and Y880_RS29615)

89. anteisoheptadecanoyl-1-acylglycerol-3-phosphate O-acyltransferase (ACOAAGPATAI17), EC 2.3.1.51
   1-anteisoheptadecanoyl-sn-glycerol 3-phosphate (14-methyl-hexadecanoyl, anteiso-C17) + fa12coa,Anteiso-C17:0 CoA Anteisoheptadecanoyl-CoA => CoA + 1,2-dianteisoheptadecanoyl-sn-glycerol 3-phosphate (14-methyl-hexadecanoyl, anteiso-C17)  (cytoplasm)
   Genes: Y880_RS28440 or WP_003113327.1 or Y880_RS26610 or Y880_RS10050

90. anteisoheptadecanoyl-phosphatidate cytidylyltransferase (DASYNAI17), EC 2.7.7.41
   CTP + H+ + 1,2-dianteisoheptadecanoyl-sn-glycerol 3-phosphate (14-methyl-hexadecanoyl, anteiso-C17) => CDP-1,2-dianteisoheptadecanoylglycerol (14-methyl-hexadecanoyl, anteiso-C17) + Diphosphate  (cytoplasm)
   Genes: WP_016253076.1 or Y880_RS10045 or WP_003089962.1 or Y880_RS16410

91. anteisoheptadecanoyl-CDPdiacylglycerolsn-glycerol-3-phosphate 3-phosphatidyltransferase (PGSAAI17), EC 2.7.8.5
   CDP-1,2-dianteisoheptadecanoylglycerol (14-methyl-hexadecanoyl, anteiso-C17) + Glycerol 3-phosphate => CMP + H+ + Phosphatidylglycerophosphate (14-methyl-hexadecanoyl, anteiso-C17)  (cytoplasm)
   Genes: Y880_RS10070 or WP_003090349.1 or Y880_RS10325

92. anteisoheptadecanoyl-Phosphatidylglycerophosphate phosphohydrolase (PGPPAI17), EC 3.1.3.27
   H2O + Phosphatidylglycerophosphate (14-methyl-hexadecanoyl, anteiso-C17) => Phosphatidylglycerol (14-methyl-hexadecanoyl, anteiso-C17) + phosphate  (cytoplasm)
   Genes: Y880_RS18490 or WP_003093304.1

93. anteisoheptadecanoyl-CDPdiacylglycerol-serine O-phosphatidyltransferase (PSSAAI17), EC 2.7.8.8
   CDP-1,2-dianteisoheptadecanoylglycerol (14-methyl-hexadecanoyl, anteiso-C17) + L-serine => CMP + H+ + Phosphatidylserine (14-methyl-hexadecanoyl, anteiso-C17)  (cytoplasm)
   Genes: Y880_RS21940 or WP_003095061.1

94. anteisoheptadecanoyl-phosphatidylserine decarboxylase (PSDAI17), EC 4.1.1.65
   H+ + Phosphatidylserine (14-methyl-hexadecanoyl, anteiso-C17) => CO2 + Phosphatidylethanolamine (14-methyl-hexadecanoyl, anteiso-C17)  (cytoplasm)
   Genes: Y880_RS23310

95. isotetradecanoyl-glycerol-3-phosphate O-acyltransferase (G3PATI14), EC 2.3.1.15
   Glycerol 3-phosphate + H+ + fa1coa,Iso-C14:0 CoA Isotetradecanoyl-CoA => 1-isotetradecanoyl-sn-glycerol 3-phosphate (12-methyl-tridecanoyl, iso-C14) + CoA  (cytoplasm)
   Genes: WP_003085061.1 or Y880_RS16520 or (Y880_RS12835 and Y880_RS29615)

96. isotetradecanoyl-1-acylglycerol-3-phosphate O-acyltransferase (ACOAAGPATI14), EC 2.3.1.51
   1-isotetradecanoyl-sn-glycerol 3-phosphate (12-methyl-tridecanoyl, iso-C14) + fa1coa,Iso-C14:0 CoA Isotetradecanoyl-CoA => CoA + H+ + 1,2-diisotetradecanoyl-sn-glycerol 3-phosphate (12-methyl-tridecanoyl, iso-C14)  (cytoplasm)
   Genes: Y880_RS26610 or Y880_RS10050 or Y880_RS28440 or WP_003113327.1

97. isotetradecanoyl-phosphatidate cytidylyltransferase (DASYNI14), EC 2.7.7.41
   CTP + H+ + 1,2-diisotetradecanoyl-sn-glycerol 3-phosphate (12-methyl-tridecanoyl, iso-C14) => CDP-1,2-diisotetradecanoylglycerol (12-methyl-tridecanoyl, iso-C14) + Diphosphate  (cytoplasm)
   Genes: Y880_RS16410 or WP_003089962.1 or Y880_RS10045 or WP_016253076.1